One subsystem of AGORA2 Mycobacterium abscessus M94, a genome-scale metabolic model of Mycobacterium abscessus M94, version 2.01: 18 reactions and 29 genes.
Reactions are grouped by the subsystem they have in other AGORA2 strains.

- ammonioacetone + H2O + O2 => Hydrogen peroxide + methylglyoxal + Ammonium in the cytoplasm. Aminoacetone:Oxygen Oxidoreductase (Deaminating) (Flavin-Containing) (EC 1.4.3.21, 1.4.3.4, 1.4.3.6), encoded by S7W_RS22790.
- L-aspartate + ATP => 4-Phospho-L-aspartate + ADP in the cytoplasm. aspartate kinase, irreversible, encoded by 1158135.4.940.peg.
- L-Aspartate 4-semialdehyde + NADP+ + phosphate <=> 4-Phospho-L-aspartate + H+ + NADPH in the cytoplasm. aspartate-semialdehyde dehydrogenase (EC 1.2.1.11), encoded by 1158135.4.939_2.peg.
- Choline sulfate + H2O => Choline + H+ + sulfate in the cytoplasm. Choline sulfate sulfohydrolase (EC 3.1.6.6), encoded by S7W_RS07805.
- Choline + NAD+ => betaine aldehyde + H+ + NADH in the cytoplasm. choline dehydrogenase (EC 1.1.1.-, 1.1.1.1), encoded by S7W_RS03580 or S7W_RS09775 or S7W_RS20840.
- L-homoserine + NAD+ <=> L-Aspartate 4-semialdehyde + H+ + NADH in the cytoplasm. homoserine dehydrogenase (NADH) (EC 1.1.1.3), encoded by 1158135.4.3858.peg.
- L-homoserine + NADP+ <=> L-Aspartate 4-semialdehyde + H+ + NADPH in the cytoplasm. homoserine dehydrogenase (NADPH) (EC 1.1.1.3), encoded by 1158135.4.3858.peg.
- ATP + L-homoserine => ADP + H+ + O-phosphonato-L-homoserine(2-) in the cytoplasm. homoserine kinase (EC 2.7.1.39), encoded by 1158135.4.3856_6.peg or 1158135.4.4493_6.peg.
- H2O + O-phosphonato-L-homoserine(2-) => phosphate + L-threonine in the cytoplasm. Threonine Synthase (EC 4.2.3.1), encoded by 1158135.4.3857.peg.
- L-threonine => 2-Oxobutanoate + Ammonium in the cytoplasm. L-Threonine Deaminase (EC 4.3.1.19), encoded by 1158135.4.1799_1.peg or 1158135.4.2630_1.peg.
- 3-Phospho-D-glycerate + NAD+ <=> 3-phosphonatooxypyruvate(3-) + H+ + NADH in the cytoplasm. 3-Phospho-D-glycerateNAD+ 2-oxidoreductase (EC 1.1.1.95), encoded by 1158135.4.1948.peg or 1158135.4.3400.peg or 1158135.4.3442.peg.
- 3-phosphonatooxypyruvate(3-) + L-glutamate => 2-Oxoglutarate + O-Phospho-L-serine in the cytoplasm. Phosphoserine Transaminase (EC 2.6.1.52), encoded by 1158135.4.4666_2.peg.
- H2O + O-Phospho-L-serine => phosphate + L-serine in the cytoplasm. Phosphoserine Phosphatase (L-Serine) (EC 3.1.3.3), encoded by 1158135.4.1335_4.peg or 1158135.4.2776_4.peg or 1158135.4.332_4.peg or 1158135.4.333_4.peg or 1158135.4.849_4.peg.
- L-serine + 5,6,7,8-Tetrahydrofolate <=> Glycine + H2O + 5,10-Methylenetetrahydrofolate in the cytoplasm. Glycine Hydroxymethyltransferase, Reversible (EC 2.1.2.1), encoded by 1158135.4.2593.peg.
- Glycine + H+ + Lipoylprotein => S-Aminomethyldihydrolipoylprotein + CO2 in the cytoplasm. glycine-cleavage complex (EC 1.4.4.2), encoded by S7W_RS10970.
- S-Aminomethyldihydrolipoylprotein + 5,6,7,8-Tetrahydrofolate => Dihydrolipolprotein + 5,10-Methylenetetrahydrofolate + Ammonium in the cytoplasm. glycine cleavage complex (EC 2.1.2.10), encoded by S7W_RS10945 and S7W_RS02185.
- Dihydrolipolprotein + NAD+ => H+ + Lipoylprotein + NADH in the cytoplasm. glycine-cleavage complex (EC 1.8.1.4), encoded by S7W_RS23170 or S7W_RS12940 or (S7W_RS10970 and S7W_RS10945) or (unknown gene and S7W_RS10945 and unknown gene).
- H2O + O2 + Sarcosine => formaldehyde + Glycine + Hydrogen peroxide in the cytoplasm. sarcosine oxidase (EC 1.5.3.1), encoded by S7W_RS08950 and unknown gene.

Genes: S7W_RS22790, 1158135.4.939_2.peg, 1158135.4.940.peg, S7W_RS03580, S7W_RS09775, S7W_RS20840, S7W_RS07805, S7W_RS10970, S7W_RS10945, S7W_RS02185, S7W_RS23170, S7W_RS12940, 1158135.4.2593.peg, 1158135.4.3858.peg, 1158135.4.3856_6.peg, 1158135.4.4493_6.peg, 1158135.4.1948.peg, 1158135.4.3400.peg, 1158135.4.3442.peg, 1158135.4.4666_2.peg, 1158135.4.1335_4.peg, 1158135.4.2776_4.peg, 1158135.4.332_4.peg, 1158135.4.333_4.peg, 1158135.4.849_4.peg, S7W_RS08950, 1158135.4.1799_1.peg, 1158135.4.2630_1.peg, 1158135.4.3857.peg

Subsystem: Glycine, serine, alanine, and threonine metabolism